Monobactam biosynthesis - Staphylococcus aureus subsp. aureus MW2 (CA-MRSA)
KEGG pathway sam00261
Organism: Staphylococcus aureus subsp. aureus MW2 (CA-MRSA) (Prokaryotes > Bacteria > Bacilli > Staphylococcus)
Derived from the reference map by orthology, which does not show that the pathway is active here.
Class: Metabolism > Biosynthesis of other secondary metabolites

Monobactams are beta-lactam antibiotics containing a monocyclic beta-lactam nucleus, which is structurally different from penicillin and cephalosporin core structures with another fused ring. This diagram shows biosynthesis of nocardicin A, a naturally occurring monobactam, via the pentapeptide formed by condensation of L-4-hydroxyphenylglycine (L-pHPG), L-arginine and L-serine. Other naturally occurring monobactams are also shown but the biosynthetic pathway is not yet fully characterized. Sulfazecin and other 3-aminomonobactamic acid derivatives are derived from serine or threonine, and tabtoxinine-beta-lactam is a phytotoxin. Aztreonam, a synthetic monobactam originally isolated as SQ 26,180 from Chromobacterium violaceum, is the first clinically used monobactam.

## Reactions
  L-Aspartate => 4-Phospho-L-aspartate. ATP + L-Aspartate <=> ADP + 4-Phospho-L-aspartate (R00480, EC 2.7.2.4). Catalysed by aspartate kinase: ORFID:MW1214 (MW1214), lysC (MW1281).
  Pyruvate + L-Aspartate 4-semialdehyde => (2S,4S)-4-Hydroxy-2,3,4,5-tetrahydrodipicolinate. L-Aspartate 4-semialdehyde + Pyruvate <=> (2S,4S)-4-Hydroxy-2,3,4,5-tetrahydrodipicolinate + H2O (R10147, EC 4.3.3.7). Catalysed by 4-hydroxy-tetrahydrodipicolinate synthase: dapA (MW1283).
  (2S,4S)-4-Hydroxy-2,3,4,5-tetrahydrodipicolinate => 2,3,4,5-Tetrahydrodipicolinate. 2,3,4,5-Tetrahydrodipicolinate + NAD+ + H2O <=> (2S,4S)-4-Hydroxy-2,3,4,5-tetrahydrodipicolinate + NADH + H+ (R04198, EC 1.17.1.8). Catalysed by 4-hydroxy-tetrahydrodipicolinate reductase: dapB (MW1284).
  (2S,4S)-4-Hydroxy-2,3,4,5-tetrahydrodipicolinate => 2,3,4,5-Tetrahydrodipicolinate. 2,3,4,5-Tetrahydrodipicolinate + NADP+ + H2O <=> (2S,4S)-4-Hydroxy-2,3,4,5-tetrahydrodipicolinate + NADPH + H+ (R04199, EC 1.17.1.8). Catalysed by 4-hydroxy-tetrahydrodipicolinate reductase: dapB.

## Other genes on the map
  asd (MW1282): aspartate semialdehyde dehydrogenase [K00133; EC 1.2.1.11]
